# De Novo Triacylglycerol Biosynthesis TG(18:4(6Z,9Z,12Z,15Z)/22:1(13Z)/22:1(13Z)) (SMP0091420, PW092440)

Organism: Rattus norvegicus
Category: Metabolic

## Description
A triglyceride (TG, triacylglycerol, TAG, or triacylglyceride) is an ester derived from glycerol and three fatty acids. Triglycerides are the main constituents of body fat in humans and other animals, as well as vegetable fat. They are also present in the blood to enable the bidirectional transference of adipose fat and blood glucose from the liver, and are a major component of human skin oils (Wikipedia). De novo biosynthesis of triglycerides is also known as the phosphatidic acid pathway, and it is mainly associated with the liver and adipose tissue. All membrane-localized enzymes are coloured dark green in the image. First, dihydroxyacetone phosphate (or glycerone phosphate) from glycolysis is used by the cytosolic enzyme glycerol-3-phosphate dehydrogenase [NAD(+)] to synthesize sn-glycerol 3-phosphate. Second, the mitochondrial outer membrane enzyme glycerol-3-phosphate acyltransferase esterifies an acyl-group to the sn-1 position of sn-glycerol 3-phosphate to form 1-acyl-sn-glycerol 3-phosphate (lysophosphatidic acid or LPA). The next three steps are localized to the endoplasmic reticulum membrane. The enzyme 1-acyl-sn-glycerol-3-phosphate acyltransferase converts LPA into phosphatidic acid (1,2-diacyl-sn-glycerol 3-phosphate) by esterifying an acyl-group to the sn-2 position of the glycerol backbone. Next, magnesium-dependent phosphatidate phosphatase catalyzes the conversion of phosphatidic acid into diacylglycerol. Last, the enzyme diacylglycerol O-acyltransferase synthesizes triacylglycerol from diacylglycerol and a fatty acyl-CoA.

## Reactions
1. NADH + Dihydroxyacetone phosphate + Hydrogen Ion => NAD + Glycerol 3-phosphate; enzyme: Glycerol-3-phosphate dehydrogenase [NAD(+)], cytoplasmic (Gpd1l)
2. Glycerol 3-phosphate + Stearidonoyl-CoA => Coenzyme A + LPA(18:4(6Z,9Z,12Z,15Z)/0:0); enzyme: Glycerol-3-phosphate acyltransferase 2, mitochondrial (Gpat2)
3. Transport: LPA(18:4(6Z,9Z,12Z,15Z)/0:0) [Mitochondrial Outer Membrane] => LPA(18:4(6Z,9Z,12Z,15Z)/0:0) [Endoplasmic Reticulum Membrane]
4. LPA(18:4(6Z,9Z,12Z,15Z)/0:0) + Erucoyl-CoA => Coenzyme A + PA(18:4(6Z,9Z,12Z,15Z)/22:1(13Z)); enzyme: 1-acylglycerol-3-phosphate O-acyltransferase 1
5. PA(18:4(6Z,9Z,12Z,15Z)/22:1(13Z)) + Water => DG(18:4(6Z,9Z,12Z,15Z)/22:1(13Z)/0:0) + Phosphate; enzyme: Lipin 2
6. DG(18:4(6Z,9Z,12Z,15Z)/22:1(13Z)/0:0) + Erucoyl-CoA => Coenzyme A + TG(18:4(6Z,9Z,12Z,15Z)/22:1(13Z)/22:1(13Z)); enzyme: Diacylglycerol O-acyltransferase (Dgat1)

## Linked pathways
Glycolysis via Dihydroxyacetone phosphate

## Proteins
Glycerol-3-phosphate dehydrogenase [NAD(+)] (Gpd1l, D3ZAP9); Glycerol-3-phosphate acyltransferase 2, mitochondrial (Gpat2, D3ZI76); 1-acylglycerol-3-phosphate O-acyltransferase 1; Lipin 2; Diacylglycerol O-acyltransferase 1 (Dgat1, Q9ERM3)

## Metabolites
Coenzyme A; DG(18:4(6Z,9Z,12Z,15Z)/22:1(13Z)/0:0); Dihydroxyacetone phosphate; Erucoyl-CoA; Glycerol 3-phosphate; Hydrogen Ion; LPA(18:4(6Z,9Z,12Z,15Z)/0:0); NAD; NADH; PA(18:4(6Z,9Z,12Z,15Z)/22:1(13Z)); Phosphate; Stearidonoyl-CoA; TG(18:4(6Z,9Z,12Z,15Z)/22:1(13Z)/22:1(13Z)); Water